L-threonine degradation IV in an organism or community that the file does not name
Subsystem of output (mishakula-group/BioEMMA_article), a genome-scale metabolic model of an organism or community that the file does not name. It holds 4 reactions and 4 genes.

reaction | equation | compartment | EC | gene rule | PMID
rxn00541_c0: L-threonine acetaldehyde-lyase (glycine-forming) | L-Threonine => Acetaldehyde + Glycine | cytosol | 4.1.2.48, 4.1.2.5 | BJKHBEAE_00533 | -
rxn04142_c0: L-Allothreonine acetaldehyde-lyase | L-Allothreonine <=> Acetaldehyde + Glycine | cytosol | 4.1.2.48, 4.1.2.5 | BJKHBEAE_00533 | -
rxn00171_c0: acetaldehyde:NAD+ oxidoreductase (CoA-acetylating) | NAD + CoA + Acetaldehyde <=> H+ + NADH + Acetyl-CoA | cytosol | 1.2.1.10 | BJKHBEAE_01252 or BJKHBEAE_01515 or BJKHBEAE_03365 | -
rxn00869_c0: butanal:NAD+ oxidoreductase (CoA-acylating) | NAD + CoA + Butanal <=> H+ + NADH + Butyryl-CoA | cytosol | 1.2.1.10 | BJKHBEAE_01252 or BJKHBEAE_01515 or BJKHBEAE_03365 | -

Genes: BJKHBEAE_01252, BJKHBEAE_01515, BJKHBEAE_03365, BJKHBEAE_00533